Benzoate degradation in Acinetobacter baumannii NIPH 290
Subsystem of AGORA2 Acinetobacter baumannii NIPH 290, a genome-scale metabolic model of Acinetobacter baumannii NIPH 290, version 2.01. It holds 11 reactions and 18 genes.

1. 2-Oxo-2,5-dihydrofuran-5-acetate delta3-delat2-isomerase (25K5O2AI), EC 5.3.3.4
   Muconolactone <=> 5-Oxo-4,5-dihydrofuran-2-acetate  (cytosol)
   Genes: F914_RS14215

2. 3-oxoadipate enol-lactone hydrolase (OXOAEL), EC 3.1.1.24
   5-Oxo-4,5-dihydrofuran-2-acetate + H2O => 3-Oxoadipate + H+  (cytosol)
   Genes: F914_RS14010 or F914_RS14190 or F914_RS18540

3. protocatechuate 3,4-dioxygenase (34DCCBR), EC 1.13.11.3
   Protocatechuate + O2 => 3-Carboxy-cis,cis-muconate + 2 H+  (cytosol)
   Genes: F914_RS14030 or F914_RS14025

4. 2-Carboxy-2,5-dihydro-5-oxofuran-2-acetate lyase (decyclizing) (PCAB), EC 5.5.1.2
   2-Carboxy-2,5-dihydro-5-oxofuran-2-acetate <=> 3-Carboxy-cis,cis-muconate + H+  (cytosol)
   Genes: F914_RS14005

5. 3-oxoadipyl-CoA thiolase (3OXCOAT), EC 2.3.1.174
   CoA + 3-Oxoadipyl-CoA => Acetyl-CoA + Succinyl-CoA  (cytosol)

6. benzoate 1,2-dioxygenase (BZ12DOX), EC 1.14.12.10
   benzoate + H+ + NADH + O2 => cis-1,2-dihydroxycyclohexa-3,5-diene-1-carboxylate + NAD+  (cytosol)
   Genes: (F914_RS14930 or F914_RS17380) or (F914_RS14140 or F914_RS14925 or F914_RS17375)

7. 1,2-dihydrodihydroxybenzoate dehydrogenase (BZDIOLDH), EC 1.3.1.25
   cis-1,2-dihydroxycyclohexa-3,5-diene-1-carboxylate + NAD+ => Catechol + CO2 + H+ + NADH  (cytosol)
   Genes: F914_RS17390

8. catechol 1,2-dioxygenase (CATDOX), EC 1.13.11.1
   Catechol + O2 => cis,cis-Muconate + H+  (cytosol)
   Genes: F914_RS14210

9. muconate cycloisomerase (MUCCYCI), EC 5.5.1.1
   cis,cis-Muconate + H+ <=> mucolactone  (cytosol)
   Genes: F914_RS14220

10. Benzoate 1,2-dioxygenase, NADP (BZ12DOXy), EC 1.14.12.10
   benzoate + H+ + NADPH + O2 => cis-1,2-dihydroxycyclohexa-3,5-diene-1-carboxylate + NADP+  (cytosol)
   Genes: (F914_RS14930 or F914_RS17380) or (F914_RS14925 or F914_RS17375 or F914_RS14140)

11. 4-carboxymuconolactone decarboxylase (CMLDC), EC 4.1.1.44
   2-Carboxy-2,5-dihydro-5-oxofuran-2-acetate + H+ => 5-Oxo-4,5-dihydrofuran-2-acetate + CO2  (cytosol)
   Genes: F914_RS11170 or F914_RS16945 or F914_RS14020